A KEGG organism pathway
Organism: Alteromonas sp. BL110 (Prokaryotes > Bacteria > other Gammaproteobacteria > Alteromonas)
Projected from a reference pathway through KEGG orthologs, so not all of it need apply to this organism.
Only part of this genome's gene assignments is listed here.

[Reactions]
* L-Aspartate => 4-Phospho-L-aspartate. ATP + L-Aspartate <=> ADP + 4-Phospho-L-aspartate (R00480, EC 2.7.2.4). Catalysed by aspartate kinase: lysC (D1814_04170).
* Sulfate => Adenylyl sulfate. ATP + Sulfate <=> Diphosphate + Adenylyl sulfate (R00529, EC 2.7.7.4). Catalysed by sulfate adenylyltransferase subunit 1: cysN (D1814_01950); sulfate adenylyltransferase subunit 2: cysD (D1814_01935).

[Other genes on the map]
* asd (D1814_01525): aspartate-semialdehyde dehydrogenase [K00133; EC 1.2.1.11]
* D1814_15130: aspartate-semialdehyde dehydrogenase [K00133; EC 1.2.1.11]

Name of this pathway: Monobactam biosynthesis - Alteromonas sp. BL110
KEGG pathway alta00261
Class: Metabolism > Biosynthesis of other secondary metabolites
